One subsystem of Rhodopseudomonas_palustris_CGA009 (jacksoncomes/CGA009_PHA_Modeling), a genome-scale metabolic model of Rhodopseudomonas palustris CGA009: 24 reactions and 76 genes.

1. L-Alanine:tRNA(Ala) ligase (AMP-forming), EC 6.1.1.7
   L-Alanine + ATP + tRNA(Ala) → L-Alanyl-tRNA + AMP + H + Diphosphate  (cytosol)
   Genes: (RPA3487 and RPA-RNA41) or (RPA3487 and RPA-RNA45) or (RPA3487 and RPA-RNA48) or (RPA3487 and RPA-RNA57) or (RPA3487 and RPA-RNA58) or (RPA3487 and RPA-RNA6)

2. L-Arginine:tRNA(Arg) ligase (AMP-forming), EC 6.1.1.19
   L-Arginine + ATP + tRNA(Arg) → AMP + L-Arginyl-tRNA + 2 H + Diphosphate  (cytosol)
   Genes: (RPA2854 and RPA-RNA19) or (RPA2854 and RPA-RNA32) or (RPA2854 and RPA-RNA38) or (RPA2854 and RPA-RNA7) or (RPA2854 and RPA-RNA8)

3. L-Aspartate:tRNAAsp ligase (AMP-forming), EC 6.1.1.23
   L-Aspartate + ATP + tRNA(Asn) → AMP + Aspartyl-tRNA(Asn) + Diphosphate  (cytosol)
   Genes: RPA3043 and RPA-RNA30

4. Asp-tRNA(Asn):L-glutamine amido-ligase (ADP-forming), EC 6.3.5.6
   Aspartyl-tRNA(Asn) + ATP + L-Glutamine + H2O → ADP + Asparaginyl-tRNA(Asn) + L-Glutamate + 2 H + Orthophosphate  (cytosol)
   Genes: RPA3111 and RPA3104 and RPA3107

5. L-glutamate:tRNA(Glu) ligase (AMP-forming), EC 6.1.1.17
   ATP + L-Glutamate + tRNA(Glu) → AMP + L-Glutamyl-tRNA(Glu) + Diphosphate  (cytosol)
   Genes: (RPA2906 and RPA-RNA33) or (RPA2906 and RPA-RNA5)

6. L-Glutamate:tRNA(Gln) ligase (AMP-forming), EC 6.1.1.24
   ATP + L-Glutamate + tRNA(Gln) → AMP + Glu-tRNA(Gln) + Diphosphate  (cytosol)
   Genes: (RPA2906 and RPA-RNA10) or (RPA2906 and RPA-RNA21)

7. Glu-tRNA(Gln):L-glutamine amido-ligase(ADP-forming), EC 6.3.5.7
   ATP + L-Glutamine + Glu-tRNA(Gln) + H2O → ADP + L-Glutaminyl-tRNA(Gln) + L-Glutamate + 2 H + Orthophosphate  (cytosol)
   Genes: RPA3111 and RPA3104 and RPA3107

8. L-Aspartate:tRNA(Asp) ligase (AMP-forming), EC 6.1.1.12
   L-Aspartate + ATP + tRNA(Asp) → AMP + L-Aspartyl-tRNA(Asp) + Diphosphate  (cytosol)
   Genes: RPA3043 and RPA-RNA28

9. L-Cysteine:tRNA(Cys) ligase (AMP-forming), EC 6.1.1.16
   ATP + L-Cysteine + tRNA(Cys) → AMP + L-Cysteinyl-tRNA(Cys) + H + Diphosphate  (cytosol)
   Genes: RPA1997 and RPA-RNA31

10. L-Glutamine:tRNA(Gln) ligase (AMP-forming), EC 6.1.1.18
   ATP + L-Glutamine + tRNA(Gln) → AMP + L-Glutaminyl-tRNA(Gln) + H + Diphosphate  (cytosol)
   Genes: (RPA2905 and RPA-RNA10) or (RPA2905 and RPA-RNA21)

11. glycine:tRNA(Gly) ligase (AMP-forming), EC 6.1.1.14
   ATP + Glycine + tRNA(Gly) → AMP + Glycyl-tRNA(Gly) + H + Diphosphate  (cytosol)
   Genes: (RPA1045 and RPA1047 and RPA-RNA24) or (RPA1045 and RPA1047 and RPA-RNA39) or (RPA1045 and RPA1047 and RPA-RNA42)

12. L-Histidine:tRNA(His) ligase (AMP-forming), EC 6.1.1.21
   ATP + L-Histidine + tRNA(His) → AMP + H + L-Histidyl-tRNA(His) + Diphosphate  (cytosol)
   Genes: RPA1178 and RPA-RNA49

13. L-Isoleucine:tRNA(Ile) ligase (AMP-forming), EC 6.1.1.5
   ATP + L-Isoleucine + tRNA(Ile) → AMP + H + L-Isoleucyl-tRNA(Ile) + Diphosphate  (cytosol)
   Genes: (RPA4377 and RPA-RNA44) or (RPA4377 and RPA-RNA47) or (RPA4377 and RPA-RNA57) or (RPA4377 and RPA-RNA58)

14. L-Leucine:tRNA(Leu) ligase (AMP-forming), EC 6.1.1.4
   ATP + L-Leucine + tRNA(Leu) → AMP + H + L-Leucyl-tRNA(Leu) + Diphosphate  (cytosol)
   Genes: (RPA0287 and RPA-RNA22) or (RPA0287 and RPA-RNA26) or (RPA0287 and RPA-RNA27) or (RPA0287 and RPA-RNA3) or (RPA0287 and RPA-RNA37)

15. L-Lysine:tRNALys ligase (AMP-forming), EC 6.1.1.6
   ATP + L-Lysine + tRNA(Lys) → AMP + 2 H + L-Lysyl-tRNA + Diphosphate  (cytosol)
   Genes: (RPA2514 and RPA-RNA15) or (RPA2514 and RPA-RNA29) or (RPA4685 and RPA-RNA15) or (RPA4685 and RPA-RNA29)

16. L-Methionine:tRNAMet ligase (AMP-forming), EC 6.1.1.10
   ATP + L-Methionine + tRNA(Met) → AMP + H + L-Methionyl-tRNA (Met) + Diphosphate  (cytosol)
   Genes: (RPA2777 and RPA-RNA12) or (RPA2777 and RPA-RNA13) or (RPA2777 and RPA-RNA14)

17. 10-Formyltetrahydrofolate:L-methionyl-tRNA N-formyltransferase, EC 2.1.2.9
   10-Formyltetrahydrofolate + L-Methionyl-tRNA (Met) → N-Formylmethionyl-tRNA + Tetrahydrofolate  (cytosol)
   Genes: RPA0622

18. L-Phenylalanine:tRNA(Ala) ligase (AMP-forming), EC 6.1.1.20
   ATP + L-Phenylalanine + tRNA(Phe) → AMP + H + L-Phenylalanyl-tRNA(Phe) + Diphosphate  (cytosol)
   Genes: RPA0035 and RPA0037 and RPA-RNA46

19. L-proline:tRNA(Pro) ligase (AMP-forming), EC 6.1.1.15
   ATP + L-Proline + tRNA(Pro) → AMP + H + Diphosphate + L-Prolyl-tRNA(Pro)  (cytosol)
   Genes: (RPA2928 and RPA-RNA11) or (RPA2928 and RPA-RNA16) or (RPA2928 and RPA-RNA17)

20. L-Serine:tRNA(Ser) ligase (AMP-forming), EC 6.1.1.11
   ATP + L-Serine + tRNA(Ser) → AMP + H + Diphosphate + L-Seryl-tRNA(Ser)  (cytosol)
   Genes: (RPA2845 and RPA-RNA34) or (RPA2845 and RPA-RNA35) or (RPA2845 and RPA-RNA40) or (RPA2845 and RPA-RNA43)

21. L-Threonine:tRNA(Thr) ligase (AMP-forming), EC 6.1.1.3
   ATP + L-Threonine + tRNA(Thr) → AMP + H + Diphosphate + L-Threonyl-tRNA(Thr)  (cytosol)
   Genes: (RPA3406 and RPA-RNA2) or (RPA3406 and RPA-RNA20) or (RPA3406 and RPA-RNA4)

22. L-Tryptophan -tRNA(Trp) ligase (AMP-forming), EC 6.1.1.2
   ATP + tRNA(Trp) + L-Tryptophan → AMP + H + Diphosphate + L-Tryptophanyl-tRNA(Trp)  (cytosol)
   Genes: RPA0455 and RPA-RNA25

23. L-Tyrosine:tRNA(Tyr) ligase (AMP-forming), EC 6.1.1.1
   ATP + tRNA(Tyr) + L-Tyrosine → AMP + H + Diphosphate + L-Tyrosyl-tRNA(Tyr)  (cytosol)
   Genes: RPA2460 and RPA-RNA23

24. L-Valine:tRNAVal ligase (AMP-forming), EC 6.1.1.9
   ATP + tRNA(Val) + L-Valine → AMP + H + Diphosphate + L-Valyl-tRNA(Val)  (cytosol)
   Genes: (RPA2583 and RPA-RNA18) or (RPA2583 and RPA-RNA36) or (RPA2583 and RPA-RNA9)

Genes: RPA3487, RPA-RNA41, RPA-RNA45, RPA-RNA48, RPA-RNA57, RPA-RNA58, RPA-RNA6, RPA2854, RPA-RNA19, RPA-RNA32, RPA-RNA38, RPA-RNA7, RPA-RNA8, RPA3043, RPA-RNA30, RPA-RNA28, RPA1997, RPA-RNA31, RPA0622, RPA3111, RPA3104, RPA3107, RPA2905, RPA-RNA10, RPA-RNA21, RPA2906, RPA-RNA33, RPA-RNA5, RPA1045, RPA1047, RPA-RNA24, RPA-RNA39, RPA-RNA42, RPA1178, RPA-RNA49, RPA4377, RPA-RNA44, RPA-RNA47, RPA0287, RPA-RNA22, RPA-RNA26, RPA-RNA27, RPA-RNA3, RPA-RNA37, RPA2514, RPA-RNA15, RPA-RNA29, RPA4685, RPA2777, RPA-RNA12, RPA-RNA13, RPA-RNA14, RPA0035, RPA0037, RPA-RNA46, RPA2928, RPA-RNA11, RPA-RNA16, RPA-RNA17, RPA2845, RPA-RNA34, RPA-RNA35, RPA-RNA40, RPA-RNA43, RPA3406, RPA-RNA2, RPA-RNA20, RPA-RNA4, RPA0455, RPA-RNA25, RPA2460, RPA-RNA23, RPA2583, RPA-RNA18, RPA-RNA36, RPA-RNA9

Subsystem: Aminoacyl tRNA biosynthesis